Organism: Homo sapiens

## Pathways
Cardiolipin Biosynthesis CL(i-12:0/i-18:0/a-21:0/i-21:0) (SMP53088); Cardiolipin Biosynthesis CL(i-12:0/i-18:0/a-21:0/i-22:0) (SMP53089); Cardiolipin Biosynthesis CL(i-12:0/i-18:0/a-21:0/i-24:0) (SMP53090); Cardiolipin Biosynthesis CL(i-12:0/i-18:0/a-25:0/18:2(9Z,11Z)) (SMP53091); Cardiolipin Biosynthesis CL(i-12:0/i-18:0/a-25:0/a-13:0) (SMP53092); Cardiolipin Biosynthesis CL(i-12:0/i-18:0/a-25:0/a-15:0) (SMP53093); Cardiolipin Biosynthesis CL(i-12:0/i-18:0/a-25:0/a-17:0) (SMP53094); Cardiolipin Biosynthesis CL(i-12:0/i-18:0/a-25:0/a-21:0) (SMP53095); Cardiolipin Biosynthesis CL(i-12:0/i-18:0/a-25:0/a-25:0) (SMP53096); Cardiolipin Biosynthesis CL(i-12:0/i-18:0/a-25:0/i-12:0) (SMP53097); Cardiolipin Biosynthesis CL(i-12:0/i-18:0/a-25:0/i-13:0) (SMP53098); Cardiolipin Biosynthesis CL(i-12:0/i-18:0/a-25:0/i-14:0) (SMP53099); Cardiolipin Biosynthesis CL(i-12:0/i-18:0/a-25:0/i-15:0) (SMP53100); Cardiolipin Biosynthesis CL(i-12:0/i-18:0/a-25:0/i-16:0) (SMP53101); Cardiolipin Biosynthesis CL(i-12:0/i-18:0/a-25:0/i-17:0) (SMP53102); Cardiolipin Biosynthesis CL(i-12:0/i-18:0/a-25:0/i-18:0) (SMP53103); Cardiolipin Biosynthesis CL(i-12:0/i-18:0/a-25:0/i-19:0) (SMP53104); Cardiolipin Biosynthesis CL(i-12:0/i-18:0/a-25:0/i-20:0) (SMP53105); Cardiolipin Biosynthesis CL(i-12:0/i-18:0/a-25:0/i-21:0) (SMP53106); Cardiolipin Biosynthesis CL(i-12:0/i-18:0/a-25:0/i-22:0) (SMP53107); Cardiolipin Biosynthesis CL(i-12:0/i-18:0/a-25:0/i-24:0) (SMP53108); Cardiolipin Biosynthesis CL(i-12:0/i-18:0/i-12:0/18:2(9Z,11Z)) (SMP53109); Cardiolipin Biosynthesis CL(i-12:0/i-18:0/i-12:0/a-13:0) (SMP53110); Cardiolipin Biosynthesis CL(i-12:0/i-18:0/i-12:0/a-15:0) (SMP53111); Cardiolipin Biosynthesis CL(i-12:0/i-18:0/i-12:0/a-17:0) (SMP53112); Cardiolipin Biosynthesis CL(i-12:0/i-18:0/i-12:0/a-21:0) (SMP53113); Cardiolipin Biosynthesis CL(i-12:0/i-18:0/i-12:0/a-25:0) (SMP53114); Cardiolipin Biosynthesis CL(i-12:0/i-18:0/i-12:0/i-12:0) (SMP53115); Cardiolipin Biosynthesis CL(i-12:0/i-18:0/i-12:0/i-13:0) (SMP53116); Cardiolipin Biosynthesis CL(i-12:0/i-18:0/i-12:0/i-14:0) (SMP53117); Cardiolipin Biosynthesis CL(i-12:0/i-18:0/i-12:0/i-15:0) (SMP53118); Cardiolipin Biosynthesis CL(i-12:0/i-18:0/i-12:0/i-16:0) (SMP53119); Cardiolipin Biosynthesis CL(i-12:0/i-18:0/i-12:0/i-17:0) (SMP53120); Cardiolipin Biosynthesis CL(i-12:0/i-18:0/i-12:0/i-18:0) (SMP53121); Cardiolipin Biosynthesis CL(i-12:0/i-18:0/i-12:0/i-19:0) (SMP53122); Cardiolipin Biosynthesis CL(i-12:0/i-18:0/i-12:0/i-20:0) (SMP53123); Cardiolipin Biosynthesis CL(i-12:0/i-18:0/i-12:0/i-21:0) (SMP53124); Cardiolipin Biosynthesis CL(i-12:0/i-18:0/i-12:0/i-22:0) (SMP53125); Cardiolipin Biosynthesis CL(i-12:0/i-18:0/i-12:0/i-24:0) (SMP53126); Cardiolipin Biosynthesis CL(i-12:0/i-18:0/i-13:0/18:2(9Z,11Z)) (SMP53127); Cardiolipin Biosynthesis CL(i-12:0/i-18:0/i-13:0/a-13:0) (SMP53128); Cardiolipin Biosynthesis CL(i-12:0/i-18:0/i-13:0/a-15:0) (SMP53129); Cardiolipin Biosynthesis CL(i-12:0/i-18:0/i-13:0/a-17:0) (SMP53130); Cardiolipin Biosynthesis CL(i-12:0/i-18:0/i-13:0/a-21:0) (SMP53131); Cardiolipin Biosynthesis CL(i-12:0/i-18:0/i-13:0/a-25:0) (SMP53132); Cardiolipin Biosynthesis CL(i-12:0/i-18:0/i-13:0/i-12:0) (SMP53133); Cardiolipin Biosynthesis CL(i-12:0/i-18:0/i-13:0/i-13:0) (SMP53134); Cardiolipin Biosynthesis CL(i-12:0/i-18:0/i-13:0/i-14:0) (SMP53135); Cardiolipin Biosynthesis CL(i-12:0/i-18:0/i-13:0/i-15:0) (SMP53136); Cardiolipin Biosynthesis CL(i-12:0/i-18:0/i-13:0/i-16:0) (SMP53137); Cardiolipin Biosynthesis CL(i-12:0/i-18:0/i-13:0/i-17:0) (SMP53138); Cardiolipin Biosynthesis CL(i-12:0/i-18:0/i-13:0/i-18:0) (SMP53139); Cardiolipin Biosynthesis CL(i-12:0/i-18:0/i-13:0/i-19:0) (SMP53140); Cardiolipin Biosynthesis CL(i-12:0/i-18:0/i-13:0/i-20:0) (SMP53141); Cardiolipin Biosynthesis CL(i-12:0/i-18:0/i-13:0/i-21:0) (SMP53142); Cardiolipin Biosynthesis CL(i-12:0/i-18:0/i-13:0/i-22:0) (SMP53143); Cardiolipin Biosynthesis CL(i-12:0/i-18:0/i-13:0/i-24:0) (SMP53144); Cardiolipin Biosynthesis CL(i-12:0/i-18:0/i-14:0/18:2(9Z,11Z)) (SMP53145); Cardiolipin Biosynthesis CL(i-12:0/i-18:0/i-14:0/a-13:0) (SMP53146); Cardiolipin Biosynthesis CL(i-12:0/i-18:0/i-14:0/a-15:0) (SMP53147); Cardiolipin Biosynthesis CL(i-12:0/i-18:0/i-14:0/a-17:0) (SMP53148); Cardiolipin Biosynthesis CL(i-12:0/i-18:0/i-14:0/a-21:0) (SMP53149); Cardiolipin Biosynthesis CL(i-12:0/i-18:0/i-14:0/a-25:0) (SMP53150); Cardiolipin Biosynthesis CL(i-12:0/i-18:0/i-14:0/i-12:0) (SMP53151); Cardiolipin Biosynthesis CL(i-12:0/i-18:0/i-14:0/i-13:0) (SMP53152); Cardiolipin Biosynthesis CL(i-12:0/i-18:0/i-14:0/i-14:0) (SMP53153); Cardiolipin Biosynthesis CL(i-12:0/i-18:0/i-14:0/i-15:0) (SMP53154); Cardiolipin Biosynthesis CL(i-12:0/i-18:0/i-14:0/i-16:0) (SMP53155); Cardiolipin Biosynthesis CL(i-12:0/i-18:0/i-14:0/i-17:0) (SMP53156); Cardiolipin Biosynthesis CL(i-12:0/i-18:0/i-14:0/i-18:0) (SMP53157); Cardiolipin Biosynthesis CL(i-12:0/i-18:0/i-14:0/i-19:0) (SMP53158); Cardiolipin Biosynthesis CL(i-12:0/i-18:0/i-14:0/i-20:0) (SMP53159); Cardiolipin Biosynthesis CL(i-12:0/i-18:0/i-14:0/i-21:0) (SMP53160); Cardiolipin Biosynthesis CL(i-12:0/i-18:0/i-14:0/i-22:0) (SMP53161); Cardiolipin Biosynthesis CL(i-12:0/i-18:0/i-14:0/i-24:0) (SMP53162); Cardiolipin Biosynthesis CL(i-12:0/i-18:0/i-15:0/18:2(9Z,11Z)) (SMP53163); Cardiolipin Biosynthesis CL(i-12:0/i-18:0/i-15:0/a-13:0) (SMP53164); Cardiolipin Biosynthesis CL(i-12:0/i-18:0/i-15:0/a-15:0) (SMP53165); Cardiolipin Biosynthesis CL(i-12:0/i-18:0/i-15:0/a-17:0) (SMP53166); Cardiolipin Biosynthesis CL(i-12:0/i-18:0/i-15:0/a-21:0) (SMP53167); Cardiolipin Biosynthesis CL(i-12:0/i-18:0/i-15:0/a-25:0) (SMP53168); Cardiolipin Biosynthesis CL(i-12:0/i-18:0/i-15:0/i-12:0) (SMP53169); Cardiolipin Biosynthesis CL(i-12:0/i-18:0/i-15:0/i-13:0) (SMP53170); Cardiolipin Biosynthesis CL(i-12:0/i-18:0/i-15:0/i-14:0) (SMP53171); Cardiolipin Biosynthesis CL(i-12:0/i-18:0/i-15:0/i-15:0) (SMP53172); Cardiolipin Biosynthesis CL(i-12:0/i-18:0/i-15:0/i-16:0) (SMP53173); Cardiolipin Biosynthesis CL(i-12:0/i-18:0/i-15:0/i-17:0) (SMP53174); Cardiolipin Biosynthesis CL(i-12:0/i-18:0/i-15:0/i-18:0) (SMP53175); Cardiolipin Biosynthesis CL(i-12:0/i-18:0/i-15:0/i-19:0) (SMP53176); Cardiolipin Biosynthesis CL(i-12:0/i-18:0/i-15:0/i-20:0) (SMP53177); Cardiolipin Biosynthesis CL(i-12:0/i-18:0/i-15:0/i-21:0) (SMP53178); Cardiolipin Biosynthesis CL(i-12:0/i-18:0/i-15:0/i-22:0) (SMP53179); Cardiolipin Biosynthesis CL(i-12:0/i-18:0/i-15:0/i-24:0) (SMP53180); Cardiolipin Biosynthesis CL(i-12:0/i-18:0/i-16:0/18:2(9Z,11Z)) (SMP53181); Cardiolipin Biosynthesis CL(i-12:0/i-18:0/i-16:0/a-13:0) (SMP53182); Cardiolipin Biosynthesis CL(i-12:0/i-18:0/i-16:0/a-15:0) (SMP53183); Cardiolipin Biosynthesis CL(i-12:0/i-18:0/i-16:0/a-17:0) (SMP53184); Cardiolipin Biosynthesis CL(i-12:0/i-18:0/i-16:0/a-21:0) (SMP53185); Cardiolipin Biosynthesis CL(i-12:0/i-18:0/i-16:0/a-25:0) (SMP53186); Cardiolipin Biosynthesis CL(i-12:0/i-18:0/i-16:0/i-12:0) (SMP53187); Cardiolipin Biosynthesis CL(i-12:0/i-18:0/i-16:0/i-13:0) (SMP53188); Cardiolipin Biosynthesis CL(i-12:0/i-18:0/i-16:0/i-14:0) (SMP53189); Cardiolipin Biosynthesis CL(i-12:0/i-18:0/i-16:0/i-15:0) (SMP53190); Cardiolipin Biosynthesis CL(i-12:0/i-18:0/i-16:0/i-16:0) (SMP53191); Cardiolipin Biosynthesis CL(i-12:0/i-18:0/i-16:0/i-17:0) (SMP53192); Cardiolipin Biosynthesis CL(i-12:0/i-18:0/i-16:0/i-18:0) (SMP53193); Cardiolipin Biosynthesis CL(i-12:0/i-18:0/i-16:0/i-19:0) (SMP53194); Cardiolipin Biosynthesis CL(i-12:0/i-18:0/i-16:0/i-20:0) (SMP53195); Cardiolipin Biosynthesis CL(i-12:0/i-18:0/i-16:0/i-21:0) (SMP53196); Cardiolipin Biosynthesis CL(i-12:0/i-18:0/i-16:0/i-22:0) (SMP53197); Cardiolipin Biosynthesis CL(i-12:0/i-18:0/i-16:0/i-24:0) (SMP53198); Cardiolipin Biosynthesis CL(i-12:0/i-18:0/i-17:0/18:2(9Z,11Z)) (SMP53199); Cardiolipin Biosynthesis CL(i-12:0/i-18:0/i-17:0/a-13:0) (SMP53200); Cardiolipin Biosynthesis CL(i-12:0/i-18:0/i-17:0/a-15:0) (SMP53201); Cardiolipin Biosynthesis CL(i-12:0/i-18:0/i-17:0/a-17:0) (SMP53202); Cardiolipin Biosynthesis CL(i-12:0/i-18:0/i-17:0/a-21:0) (SMP53203); Cardiolipin Biosynthesis CL(i-12:0/i-18:0/i-17:0/a-25:0) (SMP53204); Cardiolipin Biosynthesis CL(i-12:0/i-18:0/i-17:0/i-12:0) (SMP53205); Cardiolipin Biosynthesis CL(i-12:0/i-18:0/i-17:0/i-13:0) (SMP53206); Cardiolipin Biosynthesis CL(i-12:0/i-18:0/i-17:0/i-14:0) (SMP53207); Cardiolipin Biosynthesis CL(i-12:0/i-18:0/i-17:0/i-15:0) (SMP53208); Cardiolipin Biosynthesis CL(i-12:0/i-18:0/i-17:0/i-16:0) (SMP53209); Cardiolipin Biosynthesis CL(i-12:0/i-18:0/i-17:0/i-17:0) (SMP53210); Cardiolipin Biosynthesis CL(i-12:0/i-18:0/i-17:0/i-18:0) (SMP53211); Cardiolipin Biosynthesis CL(i-12:0/i-18:0/i-17:0/i-19:0) (SMP53212); Cardiolipin Biosynthesis CL(i-12:0/i-18:0/i-17:0/i-20:0) (SMP53213); Cardiolipin Biosynthesis CL(i-12:0/i-18:0/i-17:0/i-21:0) (SMP53214); Cardiolipin Biosynthesis CL(i-12:0/i-18:0/i-17:0/i-22:0) (SMP53215); Cardiolipin Biosynthesis CL(i-12:0/i-18:0/i-17:0/i-24:0) (SMP53216); Cardiolipin Biosynthesis CL(i-12:0/i-18:0/i-18:0/18:2(9Z,11Z)) (SMP53217); Cardiolipin Biosynthesis CL(i-12:0/i-18:0/i-18:0/a-13:0) (SMP53218); Cardiolipin Biosynthesis CL(i-12:0/i-18:0/i-18:0/a-15:0) (SMP53219); Cardiolipin Biosynthesis CL(i-12:0/i-18:0/i-18:0/a-17:0) (SMP53220); Cardiolipin Biosynthesis CL(i-12:0/i-18:0/i-18:0/a-21:0) (SMP53221); Cardiolipin Biosynthesis CL(i-12:0/i-18:0/i-18:0/a-25:0) (SMP53222); Cardiolipin Biosynthesis CL(i-12:0/i-18:0/i-18:0/i-12:0) (SMP53223); Cardiolipin Biosynthesis CL(i-12:0/i-18:0/i-18:0/i-13:0) (SMP53224); Cardiolipin Biosynthesis CL(i-12:0/i-18:0/i-18:0/i-14:0) (SMP53225); Cardiolipin Biosynthesis CL(i-12:0/i-18:0/i-18:0/i-15:0) (SMP53226); Cardiolipin Biosynthesis CL(i-12:0/i-18:0/i-18:0/i-16:0) (SMP53227); Cardiolipin Biosynthesis CL(i-12:0/i-18:0/i-18:0/i-17:0) (SMP53228); Cardiolipin Biosynthesis CL(i-12:0/i-18:0/i-18:0/i-18:0) (SMP53229); Cardiolipin Biosynthesis CL(i-12:0/i-18:0/i-18:0/i-19:0) (SMP53230); Cardiolipin Biosynthesis CL(i-12:0/i-18:0/i-18:0/i-20:0) (SMP53231); Cardiolipin Biosynthesis CL(i-12:0/i-18:0/i-18:0/i-21:0) (SMP53232); Cardiolipin Biosynthesis CL(i-12:0/i-18:0/i-18:0/i-22:0) (SMP53233); Cardiolipin Biosynthesis CL(i-12:0/i-18:0/i-18:0/i-24:0) (SMP53234); Cardiolipin Biosynthesis CL(i-12:0/i-18:0/i-19:0/18:2(9Z,11Z)) (SMP53235); Cardiolipin Biosynthesis CL(i-12:0/i-18:0/i-19:0/a-13:0) (SMP53236); Cardiolipin Biosynthesis CL(i-12:0/i-18:0/i-19:0/a-15:0) (SMP53237); Cardiolipin Biosynthesis CL(i-12:0/i-18:0/i-19:0/a-17:0) (SMP53238); Cardiolipin Biosynthesis CL(i-12:0/i-18:0/i-19:0/a-21:0) (SMP53239); Cardiolipin Biosynthesis CL(i-12:0/i-18:0/i-19:0/a-25:0) (SMP53240); Cardiolipin Biosynthesis CL(i-12:0/i-18:0/i-19:0/i-12:0) (SMP53241); Cardiolipin Biosynthesis CL(i-12:0/i-18:0/i-19:0/i-13:0) (SMP53242); Cardiolipin Biosynthesis CL(i-12:0/i-18:0/i-19:0/i-14:0) (SMP53243); Cardiolipin Biosynthesis CL(i-12:0/i-18:0/i-19:0/i-15:0) (SMP53244); Cardiolipin Biosynthesis CL(i-12:0/i-18:0/i-19:0/i-16:0) (SMP53245); Cardiolipin Biosynthesis CL(i-12:0/i-18:0/i-19:0/i-17:0) (SMP53246); Cardiolipin Biosynthesis CL(i-12:0/i-18:0/i-19:0/i-19:0) (SMP53247); Cardiolipin Biosynthesis CL(i-12:0/i-18:0/i-19:0/i-20:0) (SMP53248); Cardiolipin Biosynthesis CL(i-12:0/i-18:0/i-19:0/i-21:0) (SMP53249); Cardiolipin Biosynthesis CL(i-12:0/i-18:0/i-19:0/i-22:0) (SMP53250); Cardiolipin Biosynthesis CL(i-12:0/i-18:0/i-19:0/i-24:0) (SMP53251); Cardiolipin Biosynthesis CL(i-12:0/i-18:0/i-20:0/18:2(9Z,11Z)) (SMP53252); Cardiolipin Biosynthesis CL(i-12:0/i-18:0/i-20:0/a-13:0) (SMP53253); Cardiolipin Biosynthesis CL(i-12:0/i-18:0/i-20:0/a-15:0) (SMP53254); Cardiolipin Biosynthesis CL(i-12:0/i-18:0/i-20:0/a-17:0) (SMP53255); Cardiolipin Biosynthesis CL(i-12:0/i-18:0/i-20:0/a-21:0) (SMP53256); Cardiolipin Biosynthesis CL(i-12:0/i-18:0/i-20:0/a-25:0) (SMP53257); Cardiolipin Biosynthesis CL(i-12:0/i-18:0/i-20:0/i-12:0) (SMP53258); Cardiolipin Biosynthesis CL(i-12:0/i-18:0/i-20:0/i-13:0) (SMP53259); Cardiolipin Biosynthesis CL(i-12:0/i-18:0/i-20:0/i-14:0) (SMP53260); Cardiolipin Biosynthesis CL(i-12:0/i-18:0/i-20:0/i-15:0) (SMP53261); Cardiolipin Biosynthesis CL(i-12:0/i-18:0/i-20:0/i-16:0) (SMP53262); Cardiolipin Biosynthesis CL(i-12:0/i-18:0/i-20:0/i-17:0) (SMP53263); Cardiolipin Biosynthesis CL(i-12:0/i-18:0/i-20:0/i-18:0) (SMP53264); Cardiolipin Biosynthesis CL(i-12:0/i-18:0/i-20:0/i-19:0) (SMP53265); Cardiolipin Biosynthesis CL(i-12:0/i-18:0/i-20:0/i-20:0) (SMP53266); Cardiolipin Biosynthesis CL(i-12:0/i-18:0/i-20:0/i-21:0) (SMP53267); Cardiolipin Biosynthesis CL(i-12:0/i-18:0/i-20:0/i-22:0) (SMP53268); Cardiolipin Biosynthesis CL(i-12:0/i-18:0/i-20:0/i-24:0) (SMP53269); Cardiolipin Biosynthesis CL(i-12:0/i-18:0/i-21:0/18:2(9Z,11Z)) (SMP53270); Cardiolipin Biosynthesis CL(i-12:0/i-18:0/i-21:0/a-13:0) (SMP53271); Cardiolipin Biosynthesis CL(i-12:0/i-18:0/i-21:0/a-15:0) (SMP53272); Cardiolipin Biosynthesis CL(i-12:0/i-18:0/i-21:0/a-17:0) (SMP53273); Cardiolipin Biosynthesis CL(i-12:0/i-18:0/i-21:0/a-21:0) (SMP53274); Cardiolipin Biosynthesis CL(i-12:0/i-18:0/i-21:0/a-25:0) (SMP53275); Cardiolipin Biosynthesis CL(i-12:0/i-18:0/i-21:0/i-12:0) (SMP53276); Cardiolipin Biosynthesis CL(i-12:0/i-18:0/i-21:0/i-13:0) (SMP53277); Cardiolipin Biosynthesis CL(i-12:0/i-18:0/i-21:0/i-14:0) (SMP53278); Cardiolipin Biosynthesis CL(i-12:0/i-18:0/i-21:0/i-15:0) (SMP53279); Cardiolipin Biosynthesis CL(i-12:0/i-18:0/i-21:0/i-16:0) (SMP53280); Cardiolipin Biosynthesis CL(i-12:0/i-18:0/i-21:0/i-17:0) (SMP53281); Cardiolipin Biosynthesis CL(i-12:0/i-18:0/i-21:0/i-18:0) (SMP53282); Cardiolipin Biosynthesis CL(i-12:0/i-18:0/i-21:0/i-19:0) (SMP53283); Cardiolipin Biosynthesis CL(i-12:0/i-18:0/i-21:0/i-20:0) (SMP53284); Cardiolipin Biosynthesis CL(i-12:0/i-18:0/i-21:0/i-21:0) (SMP53285); Cardiolipin Biosynthesis CL(i-12:0/i-18:0/i-21:0/i-22:0) (SMP53286); Cardiolipin Biosynthesis CL(i-12:0/i-18:0/i-21:0/i-24:0) (SMP53287); Cardiolipin Biosynthesis CL(i-12:0/i-18:0/i-22:0/18:2(9Z,11Z)) (SMP53288); Cardiolipin Biosynthesis CL(i-12:0/i-18:0/i-22:0/a-13:0) (SMP53289); Cardiolipin Biosynthesis CL(i-12:0/i-18:0/i-22:0/a-15:0) (SMP53290); Cardiolipin Biosynthesis CL(i-12:0/i-18:0/i-22:0/a-17:0) (SMP53291); Cardiolipin Biosynthesis CL(i-12:0/i-18:0/i-22:0/a-21:0) (SMP53292); Cardiolipin Biosynthesis CL(i-12:0/i-18:0/i-22:0/a-25:0) (SMP53293); Cardiolipin Biosynthesis CL(i-12:0/i-18:0/i-22:0/i-12:0) (SMP53294); Cardiolipin Biosynthesis CL(i-12:0/i-18:0/i-22:0/i-13:0) (SMP53295); Cardiolipin Biosynthesis CL(i-12:0/i-18:0/i-22:0/i-14:0) (SMP53296); Cardiolipin Biosynthesis CL(i-12:0/i-18:0/i-22:0/i-15:0) (SMP53297); Cardiolipin Biosynthesis CL(i-12:0/i-18:0/i-22:0/i-16:0) (SMP53298); Cardiolipin Biosynthesis CL(i-12:0/i-18:0/i-22:0/i-17:0) (SMP53299); Cardiolipin Biosynthesis CL(i-12:0/i-18:0/i-22:0/i-18:0) (SMP53300); Cardiolipin Biosynthesis CL(i-12:0/i-18:0/i-22:0/i-19:0) (SMP53301); Cardiolipin Biosynthesis CL(i-12:0/i-18:0/i-22:0/i-20:0) (SMP53302); Cardiolipin Biosynthesis CL(i-12:0/i-18:0/i-22:0/i-21:0) (SMP53303); Cardiolipin Biosynthesis CL(i-12:0/i-18:0/i-22:0/i-22:0) (SMP53304); Cardiolipin Biosynthesis CL(i-12:0/i-18:0/i-22:0/i-24:0) (SMP53305); Cardiolipin Biosynthesis CL(i-12:0/i-18:0/i-24:0/18:2(9Z,11Z)) (SMP53306); Cardiolipin Biosynthesis CL(i-12:0/i-18:0/i-24:0/a-13:0) (SMP53307); Cardiolipin Biosynthesis CL(i-12:0/i-18:0/i-24:0/a-15:0) (SMP53308); Cardiolipin Biosynthesis CL(i-12:0/i-18:0/i-24:0/a-17:0) (SMP53309); Cardiolipin Biosynthesis CL(i-12:0/i-18:0/i-24:0/a-21:0) (SMP53310); Cardiolipin Biosynthesis CL(i-12:0/i-18:0/i-24:0/a-25:0) (SMP53311); Cardiolipin Biosynthesis CL(i-12:0/i-18:0/i-24:0/i-12:0) (SMP53312); Cardiolipin Biosynthesis CL(i-12:0/i-18:0/i-24:0/i-13:0) (SMP53313); Cardiolipin Biosynthesis CL(i-12:0/i-18:0/i-24:0/i-14:0) (SMP53314); Cardiolipin Biosynthesis CL(i-12:0/i-18:0/i-24:0/i-15:0) (SMP53315); Cardiolipin Biosynthesis CL(i-12:0/i-18:0/i-24:0/i-16:0) (SMP53316); Cardiolipin Biosynthesis CL(i-12:0/i-18:0/i-24:0/i-17:0) (SMP53317); Cardiolipin Biosynthesis CL(i-12:0/i-18:0/i-24:0/i-18:0) (SMP53318); Cardiolipin Biosynthesis CL(i-12:0/i-18:0/i-24:0/i-19:0) (SMP53319); Cardiolipin Biosynthesis CL(i-12:0/i-18:0/i-24:0/i-20:0) (SMP53320); Cardiolipin Biosynthesis CL(i-12:0/i-18:0/i-24:0/i-21:0) (SMP53321); Cardiolipin Biosynthesis CL(i-12:0/i-18:0/i-24:0/i-22:0) (SMP53322); Cardiolipin Biosynthesis CL(i-12:0/i-18:0/i-24:0/i-24:0) (SMP53323); Cardiolipin Biosynthesis CL(i-12:0/i-19:0/18:2(9Z,11Z)/18:2(9Z,11Z)) (SMP53324); Cardiolipin Biosynthesis CL(i-12:0/i-19:0/18:2(9Z,11Z)/a-13:0) (SMP53325); Cardiolipin Biosynthesis CL(i-12:0/i-19:0/18:2(9Z,11Z)/a-15:0) (SMP53326); Cardiolipin Biosynthesis CL(i-12:0/i-19:0/18:2(9Z,11Z)/a-17:0) (SMP53327); Cardiolipin Biosynthesis CL(i-12:0/i-19:0/18:2(9Z,11Z)/a-21:0) (SMP53328); Cardiolipin Biosynthesis CL(i-12:0/i-19:0/18:2(9Z,11Z)/a-25:0) (SMP53329); Cardiolipin Biosynthesis CL(i-12:0/i-19:0/18:2(9Z,11Z)/i-12:0) (SMP53330); Cardiolipin Biosynthesis CL(i-12:0/i-19:0/18:2(9Z,11Z)/i-13:0) (SMP53331); Cardiolipin Biosynthesis CL(i-12:0/i-19:0/18:2(9Z,11Z)/i-14:0) (SMP53332); Cardiolipin Biosynthesis CL(i-12:0/i-19:0/18:2(9Z,11Z)/i-15:0) (SMP53333); Cardiolipin Biosynthesis CL(i-12:0/i-19:0/18:2(9Z,11Z)/i-16:0) (SMP53334); Cardiolipin Biosynthesis CL(i-12:0/i-19:0/18:2(9Z,11Z)/i-17:0) (SMP53335); Cardiolipin Biosynthesis CL(i-12:0/i-19:0/18:2(9Z,11Z)/i-18:0) (SMP53336); Cardiolipin Biosynthesis CL(i-12:0/i-19:0/18:2(9Z,11Z)/i-19:0) (SMP53337); Cardiolipin Biosynthesis CL(i-12:0/i-19:0/18:2(9Z,11Z)/i-20:0) (SMP53338); Cardiolipin Biosynthesis CL(i-12:0/i-19:0/18:2(9Z,11Z)/i-21:0) (SMP53339); Cardiolipin Biosynthesis CL(i-12:0/i-19:0/18:2(9Z,11Z)/i-22:0) (SMP53340); Cardiolipin Biosynthesis CL(i-12:0/i-19:0/18:2(9Z,11Z)/i-24:0) (SMP53341); Cardiolipin Biosynthesis CL(i-12:0/i-19:0/a-13:0/18:2(9Z,11Z)) (SMP53342); Cardiolipin Biosynthesis CL(i-12:0/i-19:0/a-13:0/a-13:0) (SMP53343); Cardiolipin Biosynthesis CL(i-12:0/i-19:0/a-13:0/a-15:0) (SMP53344); Cardiolipin Biosynthesis CL(i-12:0/i-19:0/a-13:0/a-17:0) (SMP53345); Cardiolipin Biosynthesis CL(i-12:0/i-19:0/a-13:0/a-21:0) (SMP53346); Cardiolipin Biosynthesis CL(i-12:0/i-19:0/a-13:0/a-25:0) (SMP53347); Cardiolipin Biosynthesis CL(i-12:0/i-19:0/a-13:0/i-12:0) (SMP53348); Cardiolipin Biosynthesis CL(i-12:0/i-19:0/a-13:0/i-13:0) (SMP53349); Cardiolipin Biosynthesis CL(i-12:0/i-19:0/a-13:0/i-14:0) (SMP53350); Cardiolipin Biosynthesis CL(i-12:0/i-19:0/a-13:0/i-15:0) (SMP53351); Cardiolipin Biosynthesis CL(i-12:0/i-19:0/a-13:0/i-16:0) (SMP53352); Cardiolipin Biosynthesis CL(i-12:0/i-19:0/a-13:0/i-17:0) (SMP53353); Cardiolipin Biosynthesis CL(i-12:0/i-19:0/a-13:0/i-18:0) (SMP53354); Cardiolipin Biosynthesis CL(i-12:0/i-19:0/a-13:0/i-19:0) (SMP53355); Cardiolipin Biosynthesis CL(i-12:0/i-19:0/a-13:0/i-20:0) (SMP53356); Cardiolipin Biosynthesis CL(i-12:0/i-19:0/a-13:0/i-21:0) (SMP53357); Cardiolipin Biosynthesis CL(i-12:0/i-19:0/a-13:0/i-22:0) (SMP53358); Cardiolipin Biosynthesis CL(i-12:0/i-19:0/a-13:0/i-24:0) (SMP53359); Cardiolipin Biosynthesis CL(i-12:0/i-19:0/a-15:0/18:2(9Z,11Z)) (SMP53360); Cardiolipin Biosynthesis CL(i-12:0/i-19:0/a-15:0/a-13:0) (SMP53361); Cardiolipin Biosynthesis CL(i-12:0/i-19:0/a-15:0/a-15:0) (SMP53362); Cardiolipin Biosynthesis CL(i-12:0/i-19:0/a-15:0/a-17:0) (SMP53363); Cardiolipin Biosynthesis CL(i-12:0/i-19:0/a-15:0/a-21:0) (SMP53364); Cardiolipin Biosynthesis CL(i-12:0/i-19:0/a-15:0/a-25:0) (SMP53365); Cardiolipin Biosynthesis CL(i-12:0/i-19:0/a-15:0/i-12:0) (SMP53366); Cardiolipin Biosynthesis CL(i-12:0/i-19:0/a-15:0/i-13:0) (SMP53367); Cardiolipin Biosynthesis CL(i-12:0/i-19:0/a-15:0/i-14:0) (SMP53368); Cardiolipin Biosynthesis CL(i-12:0/i-19:0/a-15:0/i-15:0) (SMP53369); Cardiolipin Biosynthesis CL(i-12:0/i-19:0/a-15:0/i-16:0) (SMP53370); Cardiolipin Biosynthesis CL(i-12:0/i-19:0/a-15:0/i-17:0) (SMP53371); Cardiolipin Biosynthesis CL(i-12:0/i-19:0/a-15:0/i-18:0) (SMP53372); Cardiolipin Biosynthesis CL(i-12:0/i-19:0/a-15:0/i-19:0) (SMP53373); Cardiolipin Biosynthesis CL(i-12:0/i-19:0/a-15:0/i-20:0) (SMP53374); Cardiolipin Biosynthesis CL(i-12:0/i-19:0/a-15:0/i-21:0) (SMP53375); Cardiolipin Biosynthesis CL(i-12:0/i-19:0/a-15:0/i-22:0) (SMP53376); Cardiolipin Biosynthesis CL(i-12:0/i-19:0/a-15:0/i-24:0) (SMP53377); Cardiolipin Biosynthesis CL(i-12:0/i-19:0/a-17:0/18:2(9Z,11Z)) (SMP53378); Cardiolipin Biosynthesis CL(i-12:0/i-19:0/a-17:0/a-13:0) (SMP53379); Cardiolipin Biosynthesis CL(i-12:0/i-19:0/a-17:0/a-15:0) (SMP53380); Cardiolipin Biosynthesis CL(i-12:0/i-19:0/a-17:0/a-17:0) (SMP53381); Cardiolipin Biosynthesis CL(i-12:0/i-19:0/a-17:0/a-21:0) (SMP53382); Cardiolipin Biosynthesis CL(i-12:0/i-19:0/a-17:0/a-25:0) (SMP53383); Cardiolipin Biosynthesis CL(i-12:0/i-19:0/a-17:0/i-12:0) (SMP53384); Cardiolipin Biosynthesis CL(i-12:0/i-19:0/a-17:0/i-13:0) (SMP53385); Cardiolipin Biosynthesis CL(i-12:0/i-19:0/a-17:0/i-14:0) (SMP53386); Cardiolipin Biosynthesis CL(i-12:0/i-19:0/a-17:0/i-15:0) (SMP53387); Cardiolipin Biosynthesis CL(i-12:0/i-19:0/a-17:0/i-16:0) (SMP53388); Cardiolipin Biosynthesis CL(i-12:0/i-19:0/a-17:0/i-17:0) (SMP53389); Cardiolipin Biosynthesis CL(i-12:0/i-19:0/a-17:0/i-18:0) (SMP53390); Cardiolipin Biosynthesis CL(i-12:0/i-19:0/a-17:0/i-19:0) (SMP53391); Cardiolipin Biosynthesis CL(i-12:0/i-19:0/a-17:0/i-20:0) (SMP53392); Cardiolipin Biosynthesis CL(i-12:0/i-19:0/a-17:0/i-21:0) (SMP53393); Cardiolipin Biosynthesis CL(i-12:0/i-19:0/a-17:0/i-22:0) (SMP53394); Cardiolipin Biosynthesis CL(i-12:0/i-19:0/a-17:0/i-24:0) (SMP53395); Cardiolipin Biosynthesis CL(i-12:0/i-19:0/a-21:0/18:2(9Z,11Z)) (SMP53396); Cardiolipin Biosynthesis CL(i-12:0/i-19:0/a-21:0/a-13:0) (SMP53397); Cardiolipin Biosynthesis CL(i-12:0/i-19:0/a-21:0/a-15:0) (SMP53398); Cardiolipin Biosynthesis CL(i-12:0/i-19:0/a-21:0/a-17:0) (SMP53399); Cardiolipin Biosynthesis CL(i-12:0/i-19:0/a-21:0/a-21:0) (SMP53400); Cardiolipin Biosynthesis CL(i-12:0/i-19:0/a-21:0/a-25:0) (SMP53401); Cardiolipin Biosynthesis CL(i-12:0/i-19:0/a-21:0/i-12:0) (SMP53402); Cardiolipin Biosynthesis CL(i-12:0/i-19:0/a-21:0/i-13:0) (SMP53403); Cardiolipin Biosynthesis CL(i-12:0/i-19:0/a-21:0/i-14:0) (SMP53404); Cardiolipin Biosynthesis CL(i-12:0/i-19:0/a-21:0/i-15:0) (SMP53405); Cardiolipin Biosynthesis CL(i-12:0/i-19:0/a-21:0/i-16:0) (SMP53406); Cardiolipin Biosynthesis CL(i-12:0/i-19:0/a-21:0/i-17:0) (SMP53407)

Protein: CDP-diacylglycerol--glycerol-3-phosphate 3-phosphatidyltransferase, mitochondrial (gene PGS1, UniProt Q32NB8, HMDBP03388, locus 17q25.3); also called PGP synthase 1, Phosphatidylglycerophosphate synthase 1 (part 48 of 80)